# Metabolic pathways - Bacillus sp. BS34A (part 5 of 8)
KEGG pathway bacl01100
Organism: Bacillus sp. BS34A (Prokaryotes > Bacteria > Bacilli > Bacillus)
Projected from a reference pathway through KEGG orthologs, so not all of it need apply to this organism.

Phenylalanine biosynthesis, chorismate => phenylpyruvate => phenylalanine (module M00024, partly present):
Step 3: Phenylpyruvate <=> L-Phenylalanine. L-Phenylalanine + 2-Oxoglutarate <=> Phenylpyruvate + L-Glutamate (R00694, EC 2.6.1.1, 2.6.1.9). Catalysed by aspartate aminotransferase: aspB (BS34A_24650); histidinol-phosphate aminotransferase: hisC; aspartate aminotransferase: yhdR (BS34A_10770).

Tyrosine biosynthesis, chorismate => HPP => tyrosine (module M00025, partly present):
Step 1: Chorismate <=> Prephenate. Reaction R01715 (aroH, BS34A_30450, aroA), as in step 1 of module M00024.
Step 2: Prephenate <=> 3-(4-Hydroxyphenyl)pyruvate. Prephenate + NAD+ <=> 3-(4-Hydroxyphenyl)pyruvate + CO2 + NADH + H+ (R01728, EC 1.3.1.12). Catalysed by prephenate dehydrogenase: tyrA (BS34A_24900).
Step 3: 3-(4-Hydroxyphenyl)pyruvate <=> L-Tyrosine. L-Tyrosine + 2-Oxoglutarate <=> 3-(4-Hydroxyphenyl)pyruvate + L-Glutamate (R00734, EC 2.6.1.1, 2.6.1.9). Catalysed by aspartate aminotransferase: aspB; histidinol-phosphate aminotransferase: hisC; aspartate aminotransferase: yhdR.

GABA (gamma-Aminobutyrate) shunt (module M00027, partly present):
Step 1: L-Glutamate <=> 4-Aminobutanoate. Reaction R00261. No gene is listed for this step.
Step 2: 4-Aminobutanoate <=> Succinate semialdehyde. 4-Aminobutanoate + 2-Oxoglutarate <=> Succinate semialdehyde + L-Glutamate (R01648, EC 2.6.1.19). Catalysed by 4-aminobutyrate aminotransferase / (S)-3-amino-2-methylpropionate transaminase / 5-aminovalerate transaminase: gabT (BS34A_04480).
Step 3: Succinate semialdehyde <=> Succinate. Succinate semialdehyde + NAD+ + H2O <=> Succinate + NADH + H+ (R00713, EC 1.2.1.16). Catalysed by succinate-semialdehyde dehydrogenase / glutarate-semialdehyde dehydrogenase: gabD (BS34A_04490). Alternatively: Succinate semialdehyde + NADP+ + H2O <=> Succinate + NADPH + H+ (R00714, EC 1.2.1.16, 1.2.1.79). Catalysed by succinate-semialdehyde dehydrogenase / glutarate-semialdehyde dehydrogenase: gabD.

Coenzyme M biosynthesis (module M00358, partly present):
Step 1: Phosphoenolpyruvate <=> (2R)-O-Phospho-3-sulfolactate. (2R)-O-Phospho-3-sulfolactate <=> Sulfite + Phosphoenolpyruvate (R07476, EC 4.4.1.19). Catalysed by phosphosulfolactate synthase: yitD (BS34A_12090).
Step 2: (2R)-O-Phospho-3-sulfolactate <=> (2R)-3-Sulfolactate. (2R)-O-Phospho-3-sulfolactate + H2O <=> (2R)-3-Sulfolactate + Orthophosphate (R05789, EC 3.1.3.71). Catalysed by 2-phosphosulfolactate phosphatase: yitC (BS34A_12080).
Step 3: (2R)-3-Sulfolactate <=> 3-Sulfopyruvate. (2R)-3-Sulfolactate + NAD+ <=> 3-Sulfopyruvate + NADH + H+ (R07136, EC 1.1.1.37). Catalysed by malate dehydrogenase: mdh.
Step 4: 3-Sulfopyruvate <=> Sulfoacetaldehyde. Reaction R05774. No gene is listed for this step.
Step 5: Sulfoacetaldehyde <=> Coenzyme M. Reaction R09153. No gene is listed for this step.

C1-unit interconversion, prokaryotes (module M00140, partly present):
Step 1: Tetrahydrofolate <=> 5,10-Methylenetetrahydrofolate. 5,10-Methylenetetrahydrofolate + Glycine + H2O <=> Tetrahydrofolate + L-Serine (R00945, EC 2.1.2.1). Catalysed by glycine hydroxymethyltransferase: glyA (BS34A_40050).
Step 2: 5,10-Methylenetetrahydrofolate <=> 5,10-Methenyltetrahydrofolate. 5,10-Methylenetetrahydrofolate + NADP+ <=> 5,10-Methenyltetrahydrofolate + NADPH (R01220, EC 1.5.1.5). Catalysed by methylenetetrahydrofolate dehydrogenase (NADP+) / methenyltetrahydrofolate cyclohydrolase: folD (BS34A_26690).
Step 3: 5,10-Methenyltetrahydrofolate <=> 10-Formyltetrahydrofolate. 5,10-Methenyltetrahydrofolate + H2O <=> 10-Formyltetrahydrofolate + H+ (R01655, EC 3.5.4.9). Catalysed by methylenetetrahydrofolate dehydrogenase (NADP+) / methenyltetrahydrofolate cyclohydrolase: folD.
Step 4: 10-Formyltetrahydrofolate <=> Tetrahydrofolate. Reaction R00943. No gene is listed for this step.

Isoleucine biosynthesis, pyruvate => 2-oxobutanoate (module M00535, partly present):
Step 1: Pyruvate <=> (R)-2-Methylmalate. Reaction R07399. No gene is listed for this step.
Step 2: (R)-2-Methylmalate <=> 2-Methylmaleate. (R)-2-Methylmalate <=> 2-Methylmaleate + H2O (R03896, EC 4.2.1.35). Catalysed by 3-isopropylmalate/(R)-2-methylmalate dehydratase large subunit: leuC; 3-isopropylmalate/(R)-2-methylmalate dehydratase small subunit: leuD.
Step 3: 2-Methylmaleate <=> D-erythro-3-Methylmalate. 2-Methylmaleate + H2O <=> D-erythro-3-Methylmalate (R03898, EC 4.2.1.35). Catalysed by 3-isopropylmalate/(R)-2-methylmalate dehydratase large subunit: leuC; 3-isopropylmalate/(R)-2-methylmalate dehydratase small subunit: leuD.
Step 4: D-erythro-3-Methylmalate <=> 2-Oxobutanoate. 2-Oxobutanoate + CO2 + NADH + H+ <=> D-erythro-3-Methylmalate + NAD+ (R00994, EC 1.1.1.85). Catalysed by 3-isopropylmalate dehydrogenase: leuB.

Acylglycerol degradation (module M00098, partly present):
Step 1: Triacylglycerol <=> 1,2-Diacyl-sn-glycerol. Triacylglycerol + H2O <=> 1,2-Diacyl-sn-glycerol + Fatty acid (R02250, EC 3.1.1.3). Catalysed by triacylglycerol lipase: estA (BS34A_03250), estB (BS34A_09330).
Step 2: 1,2-Diacyl-sn-glycerol <=> 1-Acylglycerol. 1,2-Diacyl-sn-glycerol + H2O <=> 1-Acylglycerol + Fatty acid (R02687, EC 3.1.1.3). Catalysed by triacylglycerol lipase: estA, estB.
Step 3: 1-Acylglycerol <=> Glycerol. Reaction R01351. No gene is listed for this step.

Glycogen degradation, glycogen => glucose-6P (module M00855, partly present):
Step 1: Starch <=> D-Glucose 1-phosphate. Starch + Orthophosphate <=> Amylose + D-Glucose 1-phosphate (R02111, EC 2.4.1.1). Catalysed by glycogen phosphorylase: glgP (BS34A_33600); pullulanase: amyX (BS34A_32590).
Step 2: D-Glucose 1-phosphate <=> D-Glucose 6-phosphate (R08639, EC 5.4.2.2). Catalysed by phosphoglucomutase: pgcA (BS34A_10510).

CDP-Abe biosynthesis, Glc-1P => CDP-Abe (module M01030, partly present):
Step 1: D-Glucose 1-phosphate <=> CDP-glucose. CTP + D-Glucose 1-phosphate <=> Diphosphate + CDP-glucose (R00956, EC 2.7.7.33). Catalysed by glucose-1-phosphate cytidylyltransferase: yfnH (BS34A_08270).
Step 2: CDP-glucose <=> CDP-4-dehydro-6-deoxy-D-glucose. CDP-glucose <=> CDP-4-dehydro-6-deoxy-D-glucose + H2O (R02426, EC 4.2.1.45). Catalysed by CDP-glucose 4,6-dehydratase: yfnG (BS34A_08280).
Step 3: CDP-4-dehydro-6-deoxy-D-glucose <=> CDP-4-dehydro-3,6-dideoxy-D-glucose. Reaction R03391 or R03392. No gene is listed for this step.
Step 4: CDP-4-dehydro-3,6-dideoxy-D-glucose <=> CDP-abequose. Reaction R08711. No gene is listed for this step.

Further reactions:
Propenoyl-CoA <=> Propanoyl-CoA. Propanoyl-CoA + NADP+ <=> Propenoyl-CoA + NADPH + H+ (R00919, EC 1.3.1.-). Catalysed by acrylyl-CoA reductase (NADPH): yhfP (BS34A_11460).
Propanoyl-CoA <=> (S)-Methylmalonyl-CoA. ATP + Propanoyl-CoA + HCO3- <=> ADP + Orthophosphate + (S)-Methylmalonyl-CoA (R01859, EC 6.4.1.3). Catalysed by propionyl-CoA carboxylase beta subunit: yqjD (BS34A_26270).
(S)-Methylmalonyl-CoA <=> (R)-Methylmalonyl-CoA. (R)-Methylmalonyl-CoA <=> (S)-Methylmalonyl-CoA (R02765, EC 5.1.99.1). Catalysed by methylmalonyl-CoA/ethylmalonyl-CoA epimerase: BS34A_26280.
Catechol <=> 2-Hydroxymuconate semialdehyde. Catechol + Oxygen <=> 2-Hydroxymuconate semialdehyde (R00816, EC 1.13.11.2). Catalysed by catechol 2,3-dioxygenase: catE (BS34A_09210).
2-Hydroxymuconate <=> gamma-Oxalocrotonate (R03966, EC 5.3.2.6). Catalysed by 4-oxalocrotonate tautomerase: ywhB (BS34A_40680).
4-Methylcatechol <=> 2-Hydroxy-5-methyl-cis,cis-muconic semialdehyde. 4-Methylcatechol + Oxygen <=> 2-Hydroxy-5-methyl-cis,cis-muconic semialdehyde (R05295, EC 1.13.11.2). Catalysed by catechol 2,3-dioxygenase: catE.
2-Hydroxy-5-methyl-cis,cis-muconate <=> 2-Oxo-5-methyl-cis-muconate (R05389, EC 5.3.2.6). Catalysed by 4-oxalocrotonate tautomerase: ywhB.
3-Oxo-OPC8-CoA <=> OPC6-CoA. OPC6-CoA + Acetyl-CoA <=> CoA + 3-Oxo-OPC8-CoA (R07891, EC 2.3.1.16). Catalysed by acetyl-CoA acyltransferase: yusK.
3-Oxo-OPC6-CoA <=> OPC4-CoA. OPC4-CoA + Acetyl-CoA <=> CoA + 3-Oxo-OPC6-CoA (R07895, EC 2.3.1.16). Catalysed by acetyl-CoA acyltransferase: yusK.
3-Oxo-OPC4-CoA <=> (+)-7-Isojasmonic acid CoA. (+)-7-Isojasmonic acid CoA + Acetyl-CoA <=> CoA + 3-Oxo-OPC4-CoA (R07899, EC 2.3.1.16). Catalysed by acetyl-CoA acyltransferase: yusK.
Pyruvate <=> Oxaloacetate. ATP + Pyruvate + HCO3- <=> ADP + Orthophosphate + Oxaloacetate (R00344, EC 6.4.1.1). Catalysed by pyruvate carboxylase: pycA (BS34A_16460).
(2S)-Ethylmalonyl-CoA <=> (2R)-Ethylmalonyl-CoA (R09979, EC 5.1.99.1). Catalysed by methylmalonyl-CoA/ethylmalonyl-CoA epimerase: BS34A_26280.
2-Oxoglutarate <=> L-Glutamate. L-Glutamate + NADP+ + H2O <=> 2-Oxoglutarate + Ammonia + NADPH + H+ (R00248, EC 1.4.1.13). Catalysed by glutamate synthase (NADPH) large chain: gltA (BS34A_20440); glutamate synthase (NADPH) small chain: gltD (BS34A_20430).
D-Erythrose 4-phosphate + Glycerone phosphate <=> Sedoheptulose 1,7-bisphosphate. Sedoheptulose 1,7-bisphosphate <=> Glycerone phosphate + D-Erythrose 4-phosphate (R01829, EC 4.1.2.13). Catalysed by fructose-bisphosphate aldolase, class II: fbaA.
Geranylgeranyl diphosphate <=> Prephytoene diphosphate. 2 Geranylgeranyl diphosphate <=> Diphosphate + Prephytoene diphosphate (R02065, EC 2.5.1.32). Catalysed by 15-cis-phytoene synthase: yisP (BS34A_11950).
Prephytoene diphosphate <=> 15-cis-Phytoene. Prephytoene diphosphate <=> Diphosphate + 15-cis-Phytoene (R04218, EC 2.5.1.32). Catalysed by 15-cis-phytoene synthase: yisP.
trans-Anhydromevalonate 5-phosphate <=> Isopentenyl phosphate. trans-Anhydromevalonate 5-phosphate <=> Isopentenyl phosphate + CO2 (R12895, EC 4.1.1.126). Catalysed by flavin prenyltransferase: yclB (BS34A_04190).
5-Aminopentanoate <=> 5-Oxopentanoate. 5-Aminopentanoate + 2-Oxoglutarate <=> 5-Oxopentanoate + L-Glutamate (R02274, EC 2.6.1.48). Catalysed by 4-aminobutyrate aminotransferase / (S)-3-amino-2-methylpropionate transaminase / 5-aminovalerate transaminase: gabT.
5-Oxopentanoate <=> Glutarate. 5-Oxopentanoate + NAD+ + H2O <=> Glutarate + NADH + H+ (R02401, EC 1.2.1.20). Catalysed by succinate-semialdehyde dehydrogenase / glutarate-semialdehyde dehydrogenase: gabD.
L-Lysine <=> D-Lysine (R00460, EC 5.1.1.10). Catalysed by amino-acid racemase: racX (BS34A_37510).
Hydroxypyruvate <=> D-Glycerate. D-Glycerate + NAD+ <=> Hydroxypyruvate + NADH + H+ (R01388, EC 1.1.1.81). Catalysed by glyoxylate/hydroxypyruvate/2-ketogluconate reductase: yvcT (BS34A_37770).
D-Glycerate <=> 2-Phospho-D-glycerate. D-Glycerate + ATP <=> 2-Phospho-D-glycerate + ADP (R08572, EC 2.7.1.165). Catalysed by glycerate 2-kinase: glxK (BS34A_43310).
Glycolate + Oxygen <=> Glyoxylate + Hydrogen peroxide (R00475, EC 1.1.3.15). Catalysed by glycolate dehydrogenase FAD-linked subunit: glcD (BS34A_31290); glycolate dehydrogenase iron-sulfur subunit: glcF_1 (BS34A_31300).
Hydroxypyruvate <=> D-Glycerate. D-Glycerate + NADP+ <=> Hydroxypyruvate + NADPH + H+ (R01392, EC 1.1.1.79, 1.1.1.81). Catalysed by glyoxylate/hydroxypyruvate/2-ketogluconate reductase: yvcT.
Uridine <=> alpha-D-Ribose 1-phosphate. Uridine + Orthophosphate <=> Uracil + alpha-D-Ribose 1-phosphate (R01876, EC 2.4.2.2). Catalysed by pyrimidine-nucleoside phosphorylase: pdp (BS34A_42660).
4-Hydroxy-3-polyprenylbenzoate <=> 2-Polyprenylphenol. 2-Polyprenylphenol + CO2 <=> 4-Hydroxy-3-polyprenylbenzoate (R04985, EC 4.1.1.98). Catalysed by flavin prenyltransferase: yclB.
2-Methoxy-6-all-trans-polyprenyl-1,4-benzoquinol <=> 5-Methoxy-2-methyl-3-(all-trans-polyprenyl)benzene-1,4-diol. S-Adenosyl-L-methionine + 2-Methoxy-6-all-trans-polyprenyl-1,4-benzoquinol <=> S-Adenosyl-L-homocysteine + 5-Methoxy-2-methyl-3-(all-trans-polyprenyl)benzene-1,4-diol (R09737, EC 2.1.1.201). Catalysed by demethylmenaquinone methyltransferase / 2-methoxy-6-polyprenyl-1,4-benzoquinol methylase: ubiE.
UDP-glucose <=> UDP-glucuronate. UDP-glucose + H2O + 2 NAD+ <=> UDP-glucuronate + 2 NADH + 2 H+ (R00286, EC 1.1.1.22). Catalysed by UDPglucose 6-dehydrogenase: ytcA (BS34A_33520), tuaD (BS34A_38690), ywqF (BS34A_39360).
Xylitol <=> D-Xylulose. Xylitol + NAD+ <=> D-Xylulose + NADH + H+ (R01896, EC 1.1.1.14). Catalysed by L-iditol 2-dehydrogenase: gutB (BS34A_07070).
D-Xylulose <=> D-Xylulose 5-phosphate. ATP + D-Xylulose <=> ADP + D-Xylulose 5-phosphate (R01639, EC 2.7.1.17). Catalysed by xylulokinase: xylB (BS34A_19490).
Cob(II)yrinate a,c diamide <=> Adenosyl cobyrinate a,c diamide. 2 ATP + 2 Cob(II)yrinate a,c diamide + [Reduced NADPH---hemoprotein reductase] <=> 2 Triphosphate + 2 Adenosyl cobyrinate a,c diamide + [Oxidized NADPH---hemoprotein reductase] (R12184, EC 2.5.1.17). Catalysed by cob(I)alamin adenosyltransferase: yvqK (BS34A_36160).
(3S)-3-Hydroxyadipyl-CoA <=> 3-Oxoadipyl-CoA. (3S)-3-Hydroxyadipyl-CoA + NAD+ <=> 3-Oxoadipyl-CoA + NADH + H+ (R06941, EC 1.1.1.157). Catalysed by 3-hydroxybutyryl-CoA dehydrogenase: mmgB (BS34A_26520).
3-Oxoadipyl-CoA <=> Succinyl-CoA. Succinyl-CoA + Acetyl-CoA <=> CoA + 3-Oxoadipyl-CoA (R00829, EC 2.3.1.16). Catalysed by acetyl-CoA acyltransferase: yusK.
D-Fructose 6-phosphate <=> D-Mannose 6-phosphate. D-Mannose 6-phosphate <=> D-Fructose 6-phosphate (R00772, EC 5.3.1.8). Catalysed by mannose-6-phosphate isomerase: gmuF (BS34A_06720), manA (BS34A_13310), yvyI (BS34A_38920).
Oxaloacetate <=> L-Aspartate. L-Aspartate + 2-Oxoglutarate <=> Oxaloacetate + L-Glutamate (R00355, EC 2.6.1.1). Catalysed by aspartate aminotransferase: aspB; aspartate aminotransferase: yhdR.
N-Acetyl-L-citrulline <=> L-Citrulline. N-Acetyl-L-citrulline + H2O <=> Acetate + L-Citrulline (R09107, EC 3.5.1.16). Catalysed by acetylornithine deacetylase: yodQ.
Anthraniloyl-CoA <=> 2-Methylquinolin-4-ol. Anthraniloyl-CoA + 2 Malonyl-CoA <=> 2-Methylquinolin-4-ol + 3 CO2 + 3 CoA (R12049, EC 2.3.1.-). Catalysed by acyl carrier protein: acpP (BS34A_17600).
Indoleglycerol phosphate <=> Indole. Indoleglycerol phosphate <=> Indole + D-Glyceraldehyde 3-phosphate (R02340, EC 4.2.1.20). Catalysed by tryptophan synthase alpha chain: trpA; tryptophan synthase beta chain: trpB.
Acetate <=> Acetyl-CoA. ATP + Acetate + CoA <=> AMP + Diphosphate + Acetyl-CoA (R00235, EC 6.2.1.1). Catalysed by acetyl-CoA synthetase: ytcI (BS34A_32210), acsA (BS34A_32350).
5,10-Methylenetetrahydrofolate <=> 5-Methyltetrahydrofolate. 5-Methyltetrahydrofolate + NAD+ <=> 5,10-Methylenetetrahydrofolate + NADH + H+ (R07168, EC 1.5.1.54). Catalysed by methionine synthase / methylenetetrahydrofolate reductase (NADH): yitJ.
2-Oxo-3-hydroxy-4-phosphobutanoate <=> O-Phospho-4-hydroxy-L-threonine. O-Phospho-4-hydroxy-L-threonine + 2-Oxoglutarate <=> 2-Oxo-3-hydroxy-4-phosphobutanoate + L-Glutamate (R05085, EC 2.6.1.52). Catalysed by phosphoserine aminotransferase: serC.
L-4-Hydroxyphenylglycine + L-Arginine + L-Serine <=> Nocardicin G. 5 ATP + 3 L-4-Hydroxyphenylglycine + L-Arginine + L-Serine + H2O <=> 5 AMP + 5 Diphosphate + Nocardicin G + L-4-Hydroxyphenylglycyl-L-arginine (R10880). Catalysed by MbtH protein: BS34A_34920.
Thiamin monophosphate <=> Thiamine. Thiamin monophosphate + H2O <=> Thiamine + Orthophosphate (R02135, EC 3.1.3.1, 3.1.3.100). Catalysed by alkaline phosphatase: phoB, phoA; ribosome biogenesis GTPase / thiamine phosphate phosphatase: yloQ (BS34A_17470).
Thiamine <=> Thiamin diphosphate. ATP + Thiamine <=> AMP + Thiamin diphosphate (R00619, EC 2.7.6.2). Catalysed by thiamine pyrophosphokinase: thiN (BS34A_17490).
2-trans,6-trans-Farnesal <=> Farnesoic acid. 2-trans,6-trans-Farnesal + NAD+ + H2O <=> Farnesoic acid + NADH + H+ (R08146, EC 1.2.1.3). Catalysed by aldehyde dehydrogenase (NAD+): dhaS, ywdH, aldY, aldX.
L-Threonine <=> 2-Oxobutanoate. L-Threonine <=> 2-Oxobutanoate + Ammonia (R00996, EC 4.3.1.19). Catalysed by threonine dehydratase: ilvA (BS34A_24010).
Pimelate <=> Pimeloyl-CoA. ATP + Pimelate + CoA <=> AMP + Diphosphate + Pimeloyl-CoA (R03209, EC 6.2.1.14). Catalysed by 6-carboxyhexanoate--CoA ligase: bioW (BS34A_32880).
7,8-Dihydroneopterin 3'-triphosphate <=> 6-Pyruvoyltetrahydropterin. 7,8-Dihydroneopterin 3'-triphosphate <=> 6-Pyruvoyltetrahydropterin + Triphosphate (R04286, EC 4.2.3.12). Catalysed by 6-pyruvoyltetrahydropterin/6-carboxytetrahydropterin synthase: queD.
Ammonia <=> L-Glutamine. ATP + L-Glutamate + Ammonia <=> ADP + Orthophosphate + L-Glutamine (R00253, EC 6.3.1.2). Catalysed by glutamine synthetase: glnA (BS34A_19160).
L-Arginine <=> L-Ornithine + Urea. L-Arginine + H2O <=> L-Ornithine + Urea (R00551, EC 3.5.3.1). Catalysed by arginase: argI (BS34A_43620).
L-Tyrosine <=> 3-(4-Hydroxyphenyl)pyruvate. L-Tyrosine + H2O + Oxygen <=> 3-(4-Hydroxyphenyl)pyruvate + Ammonia + Hydrogen peroxide (R00729, EC 1.4.3.2). Catalysed by L-amino-acid oxidase: yobN.
Propanoyl-CoA <=> Propenoyl-CoA. Electron-transferring flavoprotein + Propanoyl-CoA <=> Reduced electron-transferring flavoprotein + Propenoyl-CoA (R04432, EC 1.3.8.1). Catalysed by butyryl-CoA dehydrogenase: acdA.
3-Oxopropanoate <=> Acetyl-CoA. 3-Oxopropanoate + CoA + NAD+ <=> Acetyl-CoA + CO2 + NADH + H+ (R00705, EC 1.2.1.18, 1.2.1.27). Catalysed by malonate-semialdehyde dehydrogenase (acetylating) / methylmalonate-semialdehyde dehydrogenase: mmsA (BS34A_43020).
3-Oxopropanoate <=> Acetyl-CoA. 3-Oxopropanoate + CoA + NADP+ <=> Acetyl-CoA + CO2 + NADPH + H+ (R00706, EC 1.2.1.18). Catalysed by malonate-semialdehyde dehydrogenase (acetylating) / methylmalonate-semialdehyde dehydrogenase: mmsA.
O-Phospho-L-homoserine <=> L-Threonine. O-Phospho-L-homoserine + H2O <=> L-Threonine + Orthophosphate (R01466, EC 4.2.3.1). Catalysed by threonine synthase: thrC (BS34A_35210).
Reduced FMN <=> FMN. Reduced FMN + NAD+ <=> FMN + NADH + H+ (R05705, EC 1.5.1.39). Catalysed by FMN reductase [NAD(P)H]: ycnD (BS34A_04440).
L-Ribulose 5-phosphate <=> D-Xylulose 5-phosphate (R05850, EC 5.1.3.4). Catalysed by L-ribulose-5-phosphate 4-epimerase: araD (BS34A_31400).
Long-chain acyl-[acyl-carrier protein] <=> Pimeloyl-[acyl-carrier protein]. Long-chain acyl-[acyl-carrier protein] + 2 Reduced flavodoxin + 3 Oxygen <=> Pimeloyl-[acyl-carrier protein] + n-Alkanal + 2 Oxidized flavodoxin + 3 H2O (R10123, EC 1.14.14.46). Catalysed by pimeloyl-[acyl-carrier protein] synthase: bioI (BS34A_32830).
Acetoacetate <=> (R)-3-Hydroxybutanoate. (R)-3-Hydroxybutanoate + NAD+ <=> Acetoacetate + NADH + H+ (R01361, EC 1.1.1.30). Catalysed by 3-hydroxybutyrate dehydrogenase: yxjF (BS34A_42220).
L-Serine <=> Pyruvate. L-Serine <=> Pyruvate + Ammonia (R00220, EC 4.3.1.17, 4.3.1.19). Catalysed by L-serine dehydratase: sdaAB (BS34A_17530), sdaAA (BS34A_17540); threonine dehydratase: ilvA.
3-Aminopropanal <=> beta-Alanine. 3-Aminopropanal + NAD+ + H2O <=> beta-Alanine + NADH + H+ (R00904, EC 1.2.1.3). Catalysed by aldehyde dehydrogenase (NAD+): dhaS, ywdH, aldY, aldX.
8-Amino-7-(carboxyamino)nonanoate <=> Dethiobiotin. 8-Amino-7-(carboxyamino)nonanoate + ATP <=> Dethiobiotin + ADP + Orthophosphate (R12934, EC 6.3.3.3). Catalysed by dethiobiotin synthetase: bioD.
Decaprenol phosphate + UDP-N-acetyl-D-glucosamine <=> GlcNAc-pyrophosphoryldecaprenol. UDP-N-acetyl-D-glucosamine + Decaprenol phosphate <=> UMP + GlcNAc-pyrophosphoryldecaprenol (R12075, EC 2.7.8.35). Catalysed by UDP-GlcNAc:undecaprenyl-phosphate/decaprenyl-phosphate GlcNAc-1-phosphate transferase: tagO (BS34A_38640).
S-Adenosyl-L-methionine <=> S-Adenosyl-L-homocysteine. S-Adenosyl-L-methionine + DNA cytosine <=> S-Adenosyl-L-homocysteine + 5-Methylcytosine in DNA (R04858, EC 2.1.1.37). Catalysed by DNA (cytosine-5)-methyltransferase 1: ydiO (BS34A_07000), ydiP (BS34A_07010), mtbP (BS34A_22420).
1D-myo-Inositol 3-phosphate <=> myo-Inositol. 1D-myo-Inositol 3-phosphate + H2O <=> myo-Inositol + Orthophosphate (R01187, EC 3.1.3.25). Catalysed by myo-inositol-1(or 4)-monophosphatase: suhB (BS34A_16270).
1-Acyl-sn-glycerol 3-phosphate <=> Phosphatidate. Phosphatidate + CoA <=> 1-Acyl-sn-glycerol 3-phosphate + Acyl-CoA (R02241, EC 2.3.1.51). Catalysed by 1-acyl-sn-glycerol-3-phosphate acyltransferase: plsC (BS34A_10740).
[Lipoyl-carrier protein E2]-N6-octanoyl-L-lysine <=> Enzyme N6-(dihydrolipoyl)lysine. [Lipoyl-carrier protein E2]-N6-octanoyl-L-lysine + [Fe-S] cluster scaffold protein carrying a [4Fe-4S]2+ cluster + 2 S-Adenosyl-L-methionine + 2 Reduced [2Fe-2S] ferredoxin + 8 H+ <=> Enzyme N6-(dihydrolipoyl)lysine + [Fe-S] cluster scaffold protein + 2 Hydrogen sulfide + 4 Fe2+ + 2 L-Methionine + 2 5'-Deoxyadenosine + 2 Oxidized [2Fe-2S] ferredoxin (R12423, EC 2.8.1.8). Catalysed by lipoyl synthase: lipA.
2,5-Dioxopentanoate <=> 2-Oxoglutarate. 2,5-Dioxopentanoate + NADP+ + H2O <=> 2-Oxoglutarate + NADPH + H+ (R00264, EC 1.2.1.3). Catalysed by aldehyde dehydrogenase (NAD+): dhaS, ywdH, aldY, aldX.
alpha-D-Glucose 6-phosphate <=> D-Glucose 1-phosphate. D-Glucose 1-phosphate <=> alpha-D-Glucose 6-phosphate (R00959, EC 5.4.2.2). Catalysed by phosphoglucomutase: pgcA.
Digalacturonate <=> D-Galacturonate. Digalacturonate + H2O <=> 2 D-Galacturonate (R07413, EC 3.2.1.67). Catalysed by galacturan 1,4-alpha-galacturonidase: lplD (BS34A_08120).
L-Ornithine <=> D-Ornithine (R00672, EC 5.1.1.10). Catalysed by amino-acid racemase: racX.
L-Arogenate <=> L-Phenylalanine. L-Arogenate <=> L-Phenylalanine + H2O + CO2 (R00691, EC 4.2.1.51). Catalysed by prephenate dehydratase: pheA.
L-Glutamate 5-semialdehyde <=> L-Glutamate. L-Glutamate 5-semialdehyde + NADP+ + H2O <=> L-Glutamate + NADPH + H+ (R13148, EC 1.2.1.88). Catalysed by 1-pyrroline-5-carboxylate dehydrogenase: ycgN (BS34A_03760), rocA (BS34A_40960).
Nitrate <=> Nitrite. Nitrate + Hydroquinone <=> Nitrite + Quinone + H2O (R09497, EC 1.7.5.1). Catalysed by nitrate reductase / nitrite oxidoreductase, alpha subunit: narG; nitrate reductase / nitrite oxidoreductase, beta subunit: narH; nitrate reductase gamma subunit: narI.
UDP-N-acetyl-alpha-D-glucosamine <=> UDP-N-acetyl-D-mannosamine (R00420, EC 5.1.3.14). Catalysed by UDP-N-acetylglucosamine 2-epimerase (non-hydrolysing): mnaA (BS34A_38770).
Hexadecanoic acid <=> Palmitoyl-CoA. ATP + Hexadecanoic acid + CoA <=> AMP + Palmitoyl-CoA + Diphosphate (R01280, EC 6.2.1.3). Catalysed by long-chain-fatty-acid---CoA ligase: yhfL (BS34A_11410), lcfA (BS34A_31160).
D-Ribose 5-phosphate <=> 5-Phospho-alpha-D-ribose 1-diphosphate. ATP + D-Ribose 5-phosphate <=> AMP + 5-Phospho-alpha-D-ribose 1-diphosphate (R01049, EC 2.7.6.1). Catalysed by ribose-phosphate pyrophosphokinase: prs (BS34A_00680).
D-Ribose 5-phosphate + D-Glyceraldehyde 3-phosphate + L-Glutamine <=> Pyridoxal phosphate. D-Ribose 5-phosphate + D-Glyceraldehyde 3-phosphate + L-Glutamine <=> Pyridoxal phosphate + L-Glutamate + 3 H2O + Orthophosphate (R10089, EC 4.3.3.6). Catalysed by pyridoxal 5'-phosphate synthase pdxS subunit: yaaD (BS34A_00170); pyridoxal 5'-phosphate synthase pdxT subunit: yaaE (BS34A_00180).
2-Oxoadipate <=> Glutaryl-CoA. 2-Oxoadipate + CoA + NAD+ <=> Glutaryl-CoA + CO2 + NADH + H+ (R01933, EC 1.2.1.-). Catalysed by dihydrolipoyl dehydrogenase: acoL, pdhD, lpdV; 2-oxoglutarate dehydrogenase E2 component (dihydrolipoamide succinyltransferase): odhB.
Malonyl-[acyl-carrier protein] + Hexadecanoyl-[acp] <=> 3-Oxostearoyl-[acp]. Hexadecanoyl-[acp] + Malonyl-[acyl-carrier protein] <=> 3-Oxostearoyl-[acp] + Acyl-carrier protein + CO2 (R07762, EC 2.3.1.179). Catalysed by 3-oxoacyl-[acyl-carrier-protein] synthase II: fabF.
3-Oxostearoyl-[acp] <=> (3R)-3-Hydroxyoctadecanoyl-[acyl-carrier protein]. 3-Oxostearoyl-[acp] + NADPH + H+ <=> (3R)-3-Hydroxyoctadecanoyl-[acyl-carrier protein] + NADP+ (R07763, EC 1.1.1.100). Catalysed by 3-oxoacyl-[acyl-carrier protein] reductase: yjdA, fabG_1, fabG_2, fabG_4, yusR, yvaG.
(3R)-3-Hydroxyoctadecanoyl-[acyl-carrier protein] <=> (2E)-Octadecenoyl-[acp]. (3R)-3-Hydroxyoctadecanoyl-[acyl-carrier protein] <=> (2E)-Octadecenoyl-[acp] + H2O (R07764, EC 2.3.1.-, 4.2.1.-). Catalysed by 3-hydroxyacyl-[acyl-carrier-protein] dehydratase: fabZ_1, fabZ_2.
(2E)-Octadecenoyl-[acp] <=> Octadecanoyl-[acyl-carrier protein]. (2E)-Octadecenoyl-[acp] + NADH + H+ <=> Octadecanoyl-[acyl-carrier protein] + NAD+ (R07765, EC 1.3.1.9). Catalysed by enoyl-[acyl-carrier protein] reductase I: fabI.
Octanoic acid <=> [Lipoyl-carrier protein E2]-N6-octanoyl-L-lysine. ATP + Octanoic acid + Lipoyl-carrier protein E2 <=> [Lipoyl-carrier protein E2]-N6-octanoyl-L-lysine + AMP + Diphosphate (R12429, EC 6.3.1.20). Catalysed by lipoate---protein ligase: yhfJ (BS34A_11390).
Retinol <=> Retinal. Retinol + NAD+ <=> Retinal + NADH + H+ (R02124, EC 1.1.1.1). Catalysed by S-(hydroxymethyl)glutathione dehydrogenase / alcohol dehydrogenase: adhB (BS34A_29430).
CoA <=> Acyl-carrier protein. CoA + Apo-[acyl-carrier protein] <=> Adenosine 3',5'-bisphosphate + Acyl-carrier protein (R01625, EC 2.7.8.7, 2.7.8.-). Catalysed by holo-[acyl-carrier protein] synthase: acpS (BS34A_05260); 4'-phosphopantetheinyl transferase: sfp (BS34A_04130).
Butanoyl-CoA <=> Acetoacetyl-CoA. Butanoyl-CoA + Acetoacetate <=> Butanoic acid + Acetoacetyl-CoA (R01365, EC 2.8.3.9). Catalysed by acetate CoA/acetoacetate CoA-transferase beta subunit: yodR (BS34A_21880).
Acetoacetyl-CoA <=> Acetoacetate. Succinyl-CoA + Acetoacetate <=> Succinate + Acetoacetyl-CoA (R00410, EC 2.8.3.5). Catalysed by 3-oxoacid CoA-transferase subunit A: scoA (BS34A_42240); 3-oxoacid CoA-transferase subunit B: scoB (BS34A_42230).
Acetoacetyl-CoA <=> Acetoacetate. Acetoacetyl-CoA + Acetate <=> Acetoacetate + Acetyl-CoA (R01359, EC 2.8.3.8). Catalysed by acetate CoA/acetoacetate CoA-transferase beta subunit: yodR.
Acetoacetyl-CoA <=> (S)-3-Hydroxybutanoyl-CoA. (S)-3-Hydroxybutanoyl-CoA + NADP+ <=> Acetoacetyl-CoA + NADPH + H+ (R01976, EC 1.1.1.157). Catalysed by 3-hydroxybutyryl-CoA dehydrogenase: mmgB.
3-Oxopropanoate <=> beta-Alanine. beta-Alanine + 2-Oxoglutarate <=> 3-Oxopropanoate + L-Glutamate (R00908, EC 2.6.1.19). Catalysed by 4-aminobutyrate aminotransferase / (S)-3-amino-2-methylpropionate transaminase / 5-aminovalerate transaminase: gabT.
Propanoyl-CoA <=> Propanoyl phosphate. Propanoyl-CoA + Orthophosphate <=> Propanoyl phosphate + CoA (R00921, EC 2.3.1.8). Catalysed by phosphate acetyltransferase: eutD.
Propanoyl-CoA <=> 2-Methylacetoacetyl-CoA. Propanoyl-CoA + Acetyl-CoA <=> CoA + 2-Methylacetoacetyl-CoA (R00927, EC 2.3.1.16). Catalysed by acetyl-CoA acyltransferase: yusK.
Propanoyl-CoA <=> Enzyme N6-(S-propyldihydrolipoyl)lysine. Propanoyl-CoA + Enzyme N6-(dihydrolipoyl)lysine <=> CoA + Enzyme N6-(S-propyldihydrolipoyl)lysine (R10998, EC 2.3.1.168). Catalysed by 2-oxoisovalerate dehydrogenase E2 component (dihydrolipoyl transacylase): bkdB.
Fumarate <=> L-Aspartate. L-Aspartate <=> Fumarate + Ammonia (R00490, EC 4.3.1.1). Catalysed by aspartate ammonia-lyase: aspA (BS34A_25900).
L-Glutamate <=> L-Glutamine. L-Glutamine + H2O <=> L-Glutamate + Ammonia (R00256, EC 3.5.1.2, 6.3.5.5). Catalysed by glutaminase: ybgJ (BS34A_02970), ylaM (BS34A_16430); carbamoyl-phosphate synthase large subunit: carB_1, carB_2; carbamoyl-phosphate synthase small subunit: carA, pyrAA; phosphoribosylformylglycinamidine synthase subunit PurQ / glutaminase: purQ.
2-Oxoglutaramate <=> 2-Oxoglutarate. 2-Oxoglutaramate + H2O <=> 2-Oxoglutarate + Ammonia (R00269, EC 3.5.1.3). Catalysed by omega-amidase: mtnU (BS34A_15070).
L-Glutamate <=> D-Glutamate (R00260, EC 5.1.1.3). Catalysed by glutamate racemase: yrpC (BS34A_29250), racE (BS34A_30980).
2-Oxoglutarate <=> L-Glutamate. 2 L-Glutamate + NADP+ <=> L-Glutamine + 2-Oxoglutarate + NADPH + H+ (R00114, EC 1.4.1.13). Catalysed by glutamate synthase (NADPH) large chain: gltA; glutamate synthase (NADPH) small chain: gltD.
L-Glutamate <=> (S)-1-Pyrroline-5-carboxylate. (S)-1-Pyrroline-5-carboxylate + NAD+ + 2 H2O <=> L-Glutamate + NADH + H+ (R00707, EC 1.2.1.88). Catalysed by 1-pyrroline-5-carboxylate dehydrogenase: ycgN, rocA.
2-Oxoglutarate <=> L-Glutamate. L-Glutamate + NAD+ + H2O <=> 2-Oxoglutarate + Ammonia + NADH + H+ (R00243, EC 1.4.1.2). Catalysed by glutamate dehydrogenase: gudB (BS34A_25270), rocG (BS34A_40970).
Glyoxylate <=> Glycolate. Glycolate + NADP+ <=> Glyoxylate + NADPH + H+ (R00465, EC 1.1.1.79). Catalysed by glyoxylate/hydroxypyruvate/2-ketogluconate reductase: yvcT.
(4R)-4-Hydroxy-2-oxoglutarate <=> L-erythro-4-Hydroxyglutamate. L-erythro-4-Hydroxyglutamate + 2-Oxoglutarate <=> (4R)-4-Hydroxy-2-oxoglutarate + L-Glutamate (R05052, EC 2.6.1.1). Catalysed by aspartate aminotransferase: aspB; aspartate aminotransferase: yhdR.
L-erythro-4-Hydroxyglutamate <=> L-1-Pyrroline-3-hydroxy-5-carboxylate. L-1-Pyrroline-3-hydroxy-5-carboxylate + NAD+ + 2 H2O <=> L-erythro-4-Hydroxyglutamate + NADH + H+ (R04444, EC 1.2.1.88). Catalysed by 1-pyrroline-5-carboxylate dehydrogenase: ycgN, rocA.
L-erythro-4-Hydroxyglutamate <=> L-1-Pyrroline-3-hydroxy-5-carboxylate. L-1-Pyrroline-3-hydroxy-5-carboxylate + NADP+ + 2 H2O <=> L-erythro-4-Hydroxyglutamate + NADPH + H+ (R04445, EC 1.2.1.88). Catalysed by 1-pyrroline-5-carboxylate dehydrogenase: ycgN, rocA.
L-erythro-4-Hydroxyglutamate <=> L-4-Hydroxyglutamate semialdehyde. L-erythro-4-Hydroxyglutamate + NADH + H+ <=> L-4-Hydroxyglutamate semialdehyde + NAD+ + H2O (R05051, EC 1.2.1.88). Catalysed by 1-pyrroline-5-carboxylate dehydrogenase: ycgN, rocA.
(4R)-4-Hydroxy-2-oxoglutarate <=> L-erythro-4-Hydroxyglutamate. D-Aspartate + (4R)-4-Hydroxy-2-oxoglutarate <=> Oxaloacetate + L-erythro-4-Hydroxyglutamate (R05053, EC 2.6.1.21). Catalysed by D-alanine transaminase: dat (BS34A_10860).
Glyoxylate <=> Glycolate. Glycolate + Acceptor <=> Glyoxylate + Reduced acceptor (R00476, EC 1.1.99.14). Catalysed by glycolate dehydrogenase FAD-linked subunit: glcD; glycolate dehydrogenase iron-sulfur subunit: glcF_1.
